One subsystem of AGORA2 Butyricimonas virosa ERR2221144, a genome-scale metabolic model of Butyricimonas virosa ERR2221144, version 2.01: 19 reactions and 5 genes.

- chorismate → 4-hydroxybenzoate + Pyruvate in the cytosol. Chorismate pyruvate lyase (EC 4.1.3.40), no gene assigned. MetaNetX MNXR1161.
- 4-hydroxybenzoate + all-trans-Octaprenyl diphosphate → 3-Octaprenyl-4-hydroxybenzoate + Diphosphate in the cytosol. Hydroxybenzoate octaprenyltransferase (EC 2.5.1.39), no gene assigned. MetaNetX MNXR55621.
- 3-Octaprenyl-4-hydroxybenzoate + proton → 2-Octaprenylphenol + Carbon dioxide in the cytosol. Octaprenyl-hydroxybenzoate decarboxylase (EC 4.1.1.-), no gene assigned. MetaNetX MNXR3978.
- 2-Octaprenylphenol + 2 ATP + 3 Water + Nicotinamide adenine dinucleotide → 2-Octaprenyl-6-hydroxyphenol + 2 ADP + 3 proton + Nicotinamide adenine dinucleotide - reduced + 2 hydrogenphosphate in the cytosol. 2-Octaprenylphenol hydroxylase (anaerobic), no gene assigned. MetaNetX MNXR3981.
- 2-Octaprenyl-6-hydroxyphenol + S-Adenosyl-L-methionine → 2-Octaprenyl-6-methoxyphenol + S-Adenosyl-L-homocysteine + proton in the cytosol. 2-octaprenyl-6-hydroxyphenol methylase (EC 2.1.1.222, 2.1.1.64), no gene assigned. MetaNetX MNXR3953.
- 2-Octaprenyl-6-methoxyphenol + 2 ATP + 3 Water + Nicotinamide adenine dinucleotide → 2-Octaprenyl-6-methoxy-1,4-benzoquinol + 2 ADP + 3 proton + Nicotinamide adenine dinucleotide - reduced + 2 hydrogenphosphate in the cytosol. 2-octaprenyl-6-methoxyphenol hydroxylase (anaerobic) (EC 1.14.13.-), no gene assigned.
- 2-Octaprenyl-6-methoxy-1,4-benzoquinol + S-Adenosyl-L-methionine → 2-Octaprenyl-3-methyl-6-methoxy- 1,4-benzoquinol + S-Adenosyl-L-homocysteine + proton in the cytosol. 2-Octaprenyl-6-methoxy-benzoquinol methylase (EC 2.1.1.201), no gene assigned. MetaNetX MNXR69584.
- 2-Octaprenyl-3-methyl-6-methoxy- 1,4-benzoquinol + 2 ATP + 3 Water + Nicotinamide adenine dinucleotide → 2-Octaprenyl-3-methyl-5-hydroxy-6-methoxy-1,4-benzoquinol + 2 ADP + 3 proton + Nicotinamide adenine dinucleotide - reduced + 2 hydrogenphosphate in the cytosol. 2-Octaprenyl-3-methyl-6-methoxy-1,4-benzoquinol hydroxylase (anaerobic) (EC 1.14.13.-), no gene assigned. MetaNetX MNXR69587.
- 2-Octaprenyl-3-methyl-5-hydroxy-6-methoxy-1,4-benzoquinol + S-Adenosyl-L-methionine → S-Adenosyl-L-homocysteine + proton + Ubiquinol-8 in the cytosol. 3-Dimethylubiquinonol 3-methyltransferase (EC 2.1.1.64), no gene assigned. MetaNetX MNXR1632.
- S-Adenosyl-L-homocysteine + proton + Menaquinone 7 → 2-Demethylmenaquinone 7 + S-Adenosyl-L-methionine in the cytosol. S-adenosylmethione:2-demthylmenaquinone methyltransferase (menaquinone 7), reversed (EC 2.1.1.163), no gene assigned. MetaNetX MNXR81103.
- 2-Demethylmenaquinone 7 + Carbon dioxide + Nicotinamide adenine dinucleotide - reduced + Diphosphate → 1,4-Dihydroxy-2-naphthoate + all-trans-Heptaprenyl diphosphate + Nicotinamide adenine dinucleotide in the cytosol. 1,4-dihydroxy-2-naphthoate polyprenyltransferase (EC 2.5.1.74), no gene assigned. MetaNetX MNXR79883.
- 1,4-Dihydroxy-2-naphthoate + proton + all-trans-Octaprenyl diphosphate → 2-Demethylmenaquinol 8 + Carbon dioxide + Diphosphate in the cytosol. 1,4-dihydroxy-2-naphthoate octaprenyltransferase (EC 2.5.1.74), no gene assigned. MetaNetX MNXR55224.
- 2-Demethylmenaquinol 8 + S-Adenosyl-L-methionine → S-Adenosyl-L-homocysteine + proton + Menaquinol 8 in the cytosol. S-adenosylmethione:2-demthylmenaquinole methyltransferase (menaquinone 8) (EC 2.1.1.163), no gene assigned. MetaNetX MNXR710.
- chorismate ⇌ Isochorismate in the cytosol. isochorismate synthase (EC 5.4.99.6), encoded by ERR2221144.contigs.RAST.CDS.304 or ERR2221144.contigs.RAST.CDS.304. MetaNetX MNXR3070.
- 2-Oxoglutarate + proton + Isochorismate → 2-Succinyl-5-enolpyruvyl-6-hydroxy-3-cyclohexene-1-carboxylate + Carbon dioxide in the cytosol. 2-succinyl-5-enolpyruvyl-6-hydroxy-3-cyclohexene-1-carboxylic-acid synthase (EC 2.2.1.9), encoded by ERR2221144.contigs.RAST.CDS.305. MetaNetX MNXR57284.
- 2-Succinyl-6-hydroxy-2,4-cyclohexadiene-1-carboxylate → Water + o-Succinylbenzoate in the cytosol. O-succinylbenzoate-CoA synthase (EC 4.2.1.-), encoded by ERR2221144.contigs.RAST.CDS.225. MetaNetX MNXR4945.
- ATP + Coenzyme A + o-Succinylbenzoate → AMP + Diphosphate + O-Succinylbenzoyl-CoA in the cytosol. o-succinylbenzoate-CoA ligase (EC 6.2.1.26), encoded by ERR2221144.contigs.RAST.CDS.224. MetaNetX MNXR4944.
- proton + O-Succinylbenzoyl-CoA → 1,4-Dihydroxy-2-naphthoyl-CoA + Water in the cytosol. 1,4-dihydroxy-2-naphthoyl-CoA synthase, encoded by ERR2221144.contigs.RAST.CDS.234.
- O-Succinylbenzoyl-CoA → Coenzyme A + 1,4-Dihydroxy-2-naphthoate in the cytosol. naphthoate synthase (EC 4.1.3.36), encoded by ERR2221144.contigs.RAST.CDS.234. MetaNetX MNXR3857.

Genes: ERR2221144.contigs.RAST.CDS.234, ERR2221144.contigs.RAST.CDS.304, ERR2221144.contigs.RAST.CDS.305, ERR2221144.contigs.RAST.CDS.224, ERR2221144.contigs.RAST.CDS.225

Subsystem: Ubiquinone and other terpenoid-quinone biosynthesis